# Metabolic pathways - Oryzias latipes (Japanese medaka) (part 6 of 14)
KEGG pathway ola01100
Organism: Oryzias latipes (Japanese medaka) (Eukaryotes > Animals > Fishes > other Teleostei)
Genes are placed on KEGG's reference pathway by orthology. The organism may not use every step.

Bile acid biosynthesis, cholesterol => cholate/chenodeoxycholate (module M00104, partly present):
8) 3alpha,7alpha,12alpha-Trihydroxy-5beta-cholestan-26-al <=> 3alpha,7alpha,12alpha-Trihydroxy-5beta-cholestanoate. 3alpha,7alpha,12alpha-Trihydroxy-5beta-cholestan-26-al + Oxygen + 2 H+ + 2 Reduced adrenal ferredoxin <=> 3alpha,7alpha,12alpha-Trihydroxy-5beta-cholestanoate + H2O + 2 Oxidized adrenal ferredoxin (R08761, EC 1.14.15.15). Catalysed by cholestanetriol 26-monooxygenase: 101156051, cyp27a2, cyp27a3.
9) 3alpha,7alpha,12alpha-Trihydroxy-5beta-cholestanoate <=> (25R)-3alpha,7alpha,12alpha-Trihydroxy-5beta-cholestan-26-oyl-CoA. Reaction R08733. No gene is listed for this step.
10) (25R)-3alpha,7alpha,12alpha-Trihydroxy-5beta-cholestan-26-oyl-CoA <=> (25S)-3alpha,7alpha,12alpha-Trihydroxy-5beta-cholestan-26-oyl-CoA (R08734, EC 5.1.99.4). Catalysed by alpha-methylacyl-CoA racemase: amacr (101154962).
11) (25S)-3alpha,7alpha,12alpha-Trihydroxy-5beta-cholestan-26-oyl-CoA <=> (24E)-3alpha,7alpha,12alpha-Trihydroxy-5beta-cholest-24-enoyl-CoA. Reaction R08735. No gene is listed for this step.
12) (24E)-3alpha,7alpha,12alpha-Trihydroxy-5beta-cholest-24-enoyl-CoA <=> (24R,25R)-3alpha,7alpha,12alpha,24-Tetrahydroxy-5beta-cholestanoyl-CoA. (24R,25R)-3alpha,7alpha,12alpha,24-Tetrahydroxy-5beta-cholestanoyl-CoA <=> (24E)-3alpha,7alpha,12alpha-Trihydroxy-5beta-cholest-24-enoyl-CoA + H2O (R04813, EC 4.2.1.107). Catalysed by (3R)-3-hydroxyacyl-CoA dehydrogenase / 3a,7a,12a-trihydroxy-5b-cholest-24-enoyl-CoA hydratase / enoyl-CoA hydratase 2: hsd17b4.
13) (24R,25R)-3alpha,7alpha,12alpha,24-Tetrahydroxy-5beta-cholestanoyl-CoA <=> 3alpha,7alpha,12alpha-Trihydroxy-5beta-24-oxocholestanoyl-CoA. (24R,25R)-3alpha,7alpha,12alpha,24-Tetrahydroxy-5beta-cholestanoyl-CoA + NAD+ <=> 3alpha,7alpha,12alpha-Trihydroxy-5beta-24-oxocholestanoyl-CoA + NADH + H+ (R04812, EC 1.1.1.-). Catalysed by (3R)-3-hydroxyacyl-CoA dehydrogenase / 3a,7a,12a-trihydroxy-5b-cholest-24-enoyl-CoA hydratase / enoyl-CoA hydratase 2: hsd17b4.
14) 3alpha,7alpha,12alpha-Trihydroxy-5beta-24-oxocholestanoyl-CoA <=> Choloyl-CoA. Propanoyl-CoA + Choloyl-CoA <=> CoA + 3alpha,7alpha,12alpha-Trihydroxy-5beta-24-oxocholestanoyl-CoA (R03719, EC 2.3.1.176). Catalysed by sterol carrier protein 2: scp2a.
15) Choloyl-CoA <=> Cholic acid. Choloyl-CoA + H2O <=> Cholic acid + CoA (R07296, EC 3.1.2.27). Catalysed by bile acid-CoA:amino acid N-acyltransferase: 101166298; acyl-CoA thioesterase 8: acot8 (101168035).
16) From the product of step 2: 7alpha-Hydroxycholest-4-en-3-one <=> 7alpha-Hydroxy-5beta-cholestan-3-one. 7alpha-Hydroxy-5beta-cholestan-3-one + NADP+ <=> 7alpha-Hydroxycholest-4-en-3-one + NADPH + H+ (R04817, EC 1.3.1.3). Catalysed by 3-oxo-5-beta-steroid 4-dehydrogenase: 101170970, 101175316.
17) 7alpha-Hydroxy-5beta-cholestan-3-one <=> 3alpha,7alpha-Dihydroxy-5beta-cholestane. Reaction R04818 or R04819. No gene is listed for this step.
18) 3alpha,7alpha-Dihydroxy-5beta-cholestane <=> 3alpha,7alpha,26-Trihydroxy-5beta-cholestane. 3alpha,7alpha-Dihydroxy-5beta-cholestane + Oxygen + 2 H+ + 2 Reduced adrenal ferredoxin <=> 3alpha,7alpha,26-Trihydroxy-5beta-cholestane + H2O + 2 Oxidized adrenal ferredoxin (R04806, EC 1.14.15.15). Catalysed by cholestanetriol 26-monooxygenase: 101156051, cyp27a2, cyp27a3.
19) 3alpha,7alpha,26-Trihydroxy-5beta-cholestane <=> 3alpha,7alpha-Dihydroxy-5beta-cholestan-26-al (R08758, EC 1.14.15.15). Catalysed by cholestanetriol 26-monooxygenase: 101156051, cyp27a2, cyp27a3.
20) 3alpha,7alpha-Dihydroxy-5beta-cholestan-26-al <=> 3alpha,7alpha-Dihydroxy-5beta-cholestanate. 3alpha,7alpha-Dihydroxy-5beta-cholestan-26-al + Oxygen + 2 H+ + 2 Reduced adrenal ferredoxin <=> 3alpha,7alpha-Dihydroxy-5beta-cholestanate + H2O + 2 Oxidized adrenal ferredoxin (R08760, EC 1.14.15.15). Catalysed by cholestanetriol 26-monooxygenase: 101156051, cyp27a2, cyp27a3.
21) 3alpha,7alpha-Dihydroxy-5beta-cholestanate <=> (25R)-3alpha,7alpha-Dihydroxy-5beta-cholestanoyl-CoA. Reaction R08738. No gene is listed for this step.
22) (25R)-3alpha,7alpha-Dihydroxy-5beta-cholestanoyl-CoA <=> (25S)-3alpha,7alpha-Dihydroxy-5beta-cholestanoyl-CoA (R08739, EC 5.1.99.4). Catalysed by alpha-methylacyl-CoA racemase: amacr.
23) (25S)-3alpha,7alpha-Dihydroxy-5beta-cholestanoyl-CoA <=> (24E)-3alpha,7alpha-Dihydroxy-5beta-cholest-24-enoyl-CoA. Reaction R08740. No gene is listed for this step.
24) (24E)-3alpha,7alpha-Dihydroxy-5beta-cholest-24-enoyl-CoA <=> (24R,25R)-3alpha,7alpha,24-Trihydroxy-5beta-cholestanoyl-CoA. (24E)-3alpha,7alpha-Dihydroxy-5beta-cholest-24-enoyl-CoA + H2O <=> (24R,25R)-3alpha,7alpha,24-Trihydroxy-5beta-cholestanoyl-CoA (R04809, EC 4.2.1.107). Catalysed by (3R)-3-hydroxyacyl-CoA dehydrogenase / 3a,7a,12a-trihydroxy-5b-cholest-24-enoyl-CoA hydratase / enoyl-CoA hydratase 2: hsd17b4.
25) (24R,25R)-3alpha,7alpha,24-Trihydroxy-5beta-cholestanoyl-CoA <=> 3alpha,7alpha-Dihydroxy-5beta-24-oxocholestanoyl-CoA. (24R,25R)-3alpha,7alpha,24-Trihydroxy-5beta-cholestanoyl-CoA + NAD+ <=> 3alpha,7alpha-Dihydroxy-5beta-24-oxocholestanoyl-CoA + NADH + H+ (R04810, EC 1.1.1.-). Catalysed by (3R)-3-hydroxyacyl-CoA dehydrogenase / 3a,7a,12a-trihydroxy-5b-cholest-24-enoyl-CoA hydratase / enoyl-CoA hydratase 2: hsd17b4.
26) 3alpha,7alpha-Dihydroxy-5beta-24-oxocholestanoyl-CoA <=> Chenodeoxycholoyl-CoA. Propanoyl-CoA + Chenodeoxycholoyl-CoA <=> CoA + 3alpha,7alpha-Dihydroxy-5beta-24-oxocholestanoyl-CoA (R04811, EC 2.3.1.176). Catalysed by sterol carrier protein 2: scp2a.
27) Chenodeoxycholoyl-CoA <=> Chenodeoxycholate. Chenodeoxycholate + CoA <=> Chenodeoxycholoyl-CoA + H2O (R03974, EC 3.1.2.27). Catalysed by bile acid-CoA:amino acid N-acyltransferase: 101166298; acyl-CoA thioesterase 8: acot8.

GPI-anchor biosynthesis, core oligosaccharide (module M00065, partly present):
1) 1-Phosphatidyl-D-myo-inositol <=> (GlcNAc)1 (Ino-P)1. UDP-N-acetyl-D-glucosamine + 1-Phosphatidyl-D-myo-inositol <=> UDP + G00143 (R05916, EC 2.4.1.198). Catalysed by phosphatidylinositol N-acetylglucosaminyltransferase subunit A: piga (101175518); phosphatidylinositol N-acetylglucosaminyltransferase subunit H: pigh (101168339); phosphatidylinositol N-acetylglucosaminyltransferase subunit Q: pigq (101171413); phosphatidylinositol N-acetylglucosaminyltransferase subunit P: pigp (101157891); dolichol phosphate-mannose biosynthesis regulatory protein: dpm2 (101159176).
2) (GlcNAc)1 (Ino-P)1 <=> (GlcN)1 (Ino-P)1. G00143 + H2O <=> G00144 + Acetate (R05917, EC 3.5.1.89). Catalysed by N-acetylglucosaminylphosphatidylinositol deacetylase: pigl (101171602).
3) (GlcN)1 (Ino-P)1 <=> (GlcN)1 (Ino(acyl)-P)1. G00144 + Palmitoyl-CoA <=> G00145 + CoA (R05918, EC 2.3.-.-). Catalysed by glucosaminylphosphatidylinositol acyltransferase: pigw (101167143).
4) (GlcN)1 (Ino(acyl)-P)1 <=> (GlcN)1 (Ino(acyl)-P)1 (Man)1. Dolichyl phosphate D-mannose + G00145 <=> Dolichyl phosphate + G00146 (R05919, EC 2.4.1.-). Catalysed by GPI mannosyltransferase 1 subunit M: pigm (101166013); GPI mannosyltransferase 1 subunit X: pigx (105353873).
5) (GlcN)1 (Ino(acyl)-P)1 (Man)1 <=> (GlcN)1 (Ino(acyl)-P)1 (Man)2. G00146 + Dolichyl phosphate D-mannose <=> G13128 + Dolichyl phosphate (R12350, EC 2.4.1.-). Catalysed by GPI mannosyltransferase 2: pigv (101174530).
6) (GlcN)1 (Ino(acyl)-P)1 (Man)2 <=> (GlcN)1 (Ino(acyl)-P)1 (Man)2 (EtN)1 (P)1. G13128 + Phosphatidylethanolamine <=> G00148 + 1,2-Diacyl-sn-glycerol (R12351, EC 2.7.-.-). Catalysed by GPI ethanolamine phosphate transferase 1: pign (101163532).
7) (GlcN)1 (Ino(acyl)-P)1 (Man)2 (EtN)1 (P)1 <=> (GlcN)1 (Ino(acyl)-P)1 (Man)3 (EtN)1 (P)1. Dolichyl phosphate D-mannose + G00148 <=> Dolichyl phosphate + G00149 (R05922, EC 2.4.1.-). Catalysed by GPI mannosyltransferase 3: pigb (101164141).
8) (GlcN)1 (Ino(acyl)-P)1 (Man)3 (EtN)1 (P)1 <=> (GlcN)1 (Ino(acyl)-P)1 (Man)3 (EtN)2 (P)2. Phosphatidylethanolamine + G00149 <=> 1,2-Diacyl-sn-glycerol + G13044 (R08107, EC 2.7.-.-). Catalysed by GPI ethanolamine phosphate transferase 2/3 subunit F: pigf (105357965); GPI ethanolamine phosphate transferase 3 subunit O: pigo (101156144).
9) (GlcN)1 (Ino(acyl)-P)1 (Man)3 (EtN)2 (P)2 <=> (GlcN)1 (Ino(acyl)-P)1 (Man)3 (EtN)3 (P)3. Phosphatidylethanolamine + G13044 <=> 1,2-Diacyl-sn-glycerol + G13152 (R12702, EC 2.7.-.-). Catalysed by GPI ethanolamine phosphate transferase 2/3 subunit F: pigf; ethanolamine phosphate transferase 2 subunit G: pigg (101158779).

Photorespiration (module M00532, partly present):
1) D-Ribulose 1,5-bisphosphate <=> 2-Phosphoglycolate + 3-Phospho-D-glycerate. Reaction R03140. No gene is listed for this step.
2) 2-Phosphoglycolate <=> Glycolate. 2-Phosphoglycolate + H2O <=> Glycolate + Orthophosphate (R01334, EC 3.1.3.18). Catalysed by phosphoglycolate phosphatase: pgp (101171702).
3) Glycolate + Oxygen <=> Glyoxylate + Hydrogen peroxide (R00475, EC 1.1.3.15). Catalysed by (S)-2-hydroxy-acid oxidase: hao1 (101155911), hao2 (101173345).
4) Hydrogen peroxide => Oxygen. 2 Hydrogen peroxide <=> Oxygen + 2 H2O (R00009, EC 1.11.1.6). Catalysed by catalase: cat (101158017).
5) From the product of step 3: Glyoxylate + L-Glutamate <=> 2-Oxoglutarate + Glycine. Glycine + 2-Oxoglutarate <=> Glyoxylate + L-Glutamate (R00372, EC 2.6.1.44). Catalysed by alanine-glyoxylate transaminase / (R)-3-amino-2-methylpropionate-pyruvate transaminase: agxt2 (111948298); alanine-glyoxylate transaminase / serine-glyoxylate transaminase / serine-pyruvate transaminase: agxtb (101157325), agxta (101174079).
  Alternative to step 5: Glyoxylate <=> Glycine. L-Alanine + Glyoxylate <=> Pyruvate + Glycine (R00369, EC 2.6.1.44). Catalysed by alanine-glyoxylate transaminase / (R)-3-amino-2-methylpropionate-pyruvate transaminase: agxt2; alanine-glyoxylate transaminase / serine-glyoxylate transaminase / serine-pyruvate transaminase: agxtb, agxta.
6) Glycine <=> L-Serine. Reaction R00945 (shmt2, 101164888, shmt1), as in step 1 of module M00141.
7) L-Serine + Glyoxylate <=> Hydroxypyruvate + Glycine (R00588, EC 2.6.1.45). Catalysed by alanine-glyoxylate transaminase / serine-glyoxylate transaminase / serine-pyruvate transaminase: agxtb, agxta.
8) Hydroxypyruvate <=> D-Glycerate. D-Glycerate + NAD+ <=> Hydroxypyruvate + NADH + H+ (R01388, EC 1.1.1.81). Catalysed by glyoxylate/hydroxypyruvate reductase: grhpra (101154959), grhprb (101163636). Alternatively: D-Glycerate + NADP+ <=> Hydroxypyruvate + NADPH + H+ (R01392, EC 1.1.1.79, 1.1.1.81). Catalysed by glyoxylate/hydroxypyruvate reductase: grhpra, grhprb.
9) D-Glycerate <=> 3-Phospho-D-glycerate. Reaction R01514. No gene is listed for this step.
10) From the product of step 7: Glycine <=> Ammonia. Reaction R01221 (gldc, dld, amt, gcsha, gcshb), as in step 4 of module M00621.

Tetrahydrofolate biosynthesis, GTP => THF (module M00126, partly present):
1) GTP <=> Formamidopyrimidine nucleoside triphosphate. Reaction R00428 (gch2), as in step 1 of module M00842.
2) Formamidopyrimidine nucleoside triphosphate <=> 2,5-Diaminopyrimidine nucleoside triphosphate. Reaction R05046 (gch2), as in step 2 of module M00842.
3) 2,5-Diaminopyrimidine nucleoside triphosphate <=> 2,5-Diamino-6-(5'-triphosphoryl-3',4'-trihydroxy-2'-oxopentyl)-amino-4-oxopyrimidine. Reaction R05048 (gch2), as in step 3 of module M00842.
4) 2,5-Diamino-6-(5'-triphosphoryl-3',4'-trihydroxy-2'-oxopentyl)-amino-4-oxopyrimidine <=> 7,8-Dihydroneopterin 3'-triphosphate. Reaction R04639 (gch2), as in step 4 of module M00842.
5) 7,8-Dihydroneopterin 3'-triphosphate <=> Dihydroneopterin phosphate. Reaction R04638. No gene is listed for this step.
6) Dihydroneopterin phosphate <=> 7,8-Dihydroneopterin. Reaction R04621. No gene is listed for this step.
  Alternative to steps 5-6: 7,8-Dihydroneopterin 3'-triphosphate <=> 7,8-Dihydroneopterin. 7,8-Dihydroneopterin 3'-triphosphate + 3 H2O <=> 7,8-Dihydroneopterin + 3 Orthophosphate (R04620, EC 3.1.3.1). Catalysed by alkaline phosphatase: alpi.2 (101155674), alpi.1 (101155917), alpl (101158849), alp3 (101159123).
7) 7,8-Dihydroneopterin <=> 6-(Hydroxymethyl)-7,8-dihydropterin. Reaction R03504. No gene is listed for this step.
8) 6-(Hydroxymethyl)-7,8-dihydropterin <=> 6-Hydroxymethyl-7,8-dihydropterin diphosphate. Reaction R03503. No gene is listed for this step.
9) From the product of step 7: 6-(Hydroxymethyl)-7,8-dihydropterin <=> Dihydropteroate. Reaction R03066. No gene is listed for this step.
10) From the product of step 8: 6-Hydroxymethyl-7,8-dihydropterin diphosphate <=> Dihydropteroate. Reaction R03067. No gene is listed for this step.
11) Dihydropteroate <=> Dihydrofolate. ATP + Dihydropteroate + L-Glutamate <=> ADP + Orthophosphate + Dihydrofolate (R02237, EC 6.3.2.17). Catalysed by folylpolyglutamate synthase: fpgs (101158427).
12) Dihydrofolate <=> Tetrahydrofolate. Tetrahydrofolate + NAD+ <=> Dihydrofolate + NADH + H+ (R00936, EC 1.5.1.3). Catalysed by dihydrofolate reductase: zgc:153031 (101161149), dhfr (101166707). Alternatively: Tetrahydrofolate + NADP+ <=> Dihydrofolate + NADPH + H+ (R00939, EC 1.5.1.3). Catalysed by dihydrofolate reductase: zgc:153031, dhfr.

De novo pyrimidine biosynthesis, glutamine (+ PRPP) => UMP (module M00051, partly present):
1) L-Glutamine <=> Carbamoyl phosphate. 2 ATP + L-Glutamine + HCO3- + H2O <=> 2 ADP + Orthophosphate + L-Glutamate + Carbamoyl phosphate (R00575, EC 6.3.5.5). Catalysed by carbamoyl-phosphate synthase / aspartate carbamoyltransferase / dihydroorotase: cad (101175119).
2) Carbamoyl phosphate <=> N-Carbamoyl-L-aspartate. Carbamoyl phosphate + L-Aspartate <=> Orthophosphate + N-Carbamoyl-L-aspartate (R01397, EC 2.1.3.2). Catalysed by carbamoyl-phosphate synthase / aspartate carbamoyltransferase / dihydroorotase: cad.
3) N-Carbamoyl-L-aspartate <=> (S)-Dihydroorotate. (S)-Dihydroorotate + H2O <=> N-Carbamoyl-L-aspartate (R01993, EC 3.5.2.3). Catalysed by carbamoyl-phosphate synthase / aspartate carbamoyltransferase / dihydroorotase: cad.
4) (S)-Dihydroorotate <=> Orotate. (S)-Dihydroorotate + Quinone <=> Orotate + Hydroquinone (R01868, EC 1.3.5.2). Catalysed by dihydroorotate dehydrogenase: dhodh (101170010).
5) Orotate + 5-Phospho-alpha-D-ribose 1-diphosphate <=> Orotidine 5'-phosphate. Orotidine 5'-phosphate + Diphosphate <=> Orotate + 5-Phospho-alpha-D-ribose 1-diphosphate (R01870, EC 2.4.2.10). Catalysed by uridine monophosphate synthetase: umps (101156482).
6) Orotidine 5'-phosphate <=> UMP. Orotidine 5'-phosphate <=> UMP + CO2 (R00965, EC 4.1.1.23). Catalysed by uridine monophosphate synthetase: umps.

Malonate semialdehyde pathway, propanoyl-CoA => acetyl-CoA (module M00013, partly present):
1) Propanoyl-CoA <=> Propenoyl-CoA. Electron-transferring flavoprotein + Propanoyl-CoA <=> Reduced electron-transferring flavoprotein + Propenoyl-CoA (R04432, EC 1.3.8.1). Catalysed by butyryl-CoA dehydrogenase: acads. Alternatively: Propanoyl-CoA + Oxygen <=> Propenoyl-CoA + Hydrogen peroxide (R12356, EC 1.3.3.6). Catalysed by acyl-CoA oxidase: 101161122, acox1, 101168027, 101168276, 101168603, 101174354.
2) Propenoyl-CoA <=> 3-Hydroxypropionyl-CoA. 3-Hydroxypropionyl-CoA <=> Propenoyl-CoA + H2O (R03045, EC 4.2.1.17). Catalysed by enoyl-CoA hydratase: echs1; enoyl-CoA hydratase / 3-hydroxyacyl-CoA dehydrogenase / 3,2-trans-enoyl-CoA isomerase: ehhadh; enoyl-CoA hydratase / long-chain 3-hydroxyacyl-CoA dehydrogenase: hadhab.
3) 3-Hydroxypropionyl-CoA <=> 3-Hydroxypropanoate. 3-Hydroxypropanoate + CoA <=> 3-Hydroxypropionyl-CoA + H2O (R03158, EC 3.1.2.4). Catalysed by 3-hydroxyisobutyryl-CoA hydrolase: hibch (101159781).
4) 3-Hydroxypropanoate <=> 3-Oxopropanoate. Reaction R01608. No gene is listed for this step.
5) 3-Oxopropanoate <=> Acetyl-CoA. 3-Oxopropanoate + CoA + NAD+ <=> Acetyl-CoA + CO2 + NADH + H+ (R00705, EC 1.2.1.18, 1.2.1.27). Catalysed by malonate-semialdehyde dehydrogenase (acetylating) / methylmalonate-semialdehyde dehydrogenase: 101158320, aldh6a1 (101161931). Alternatively: 3-Oxopropanoate + CoA + NADP+ <=> Acetyl-CoA + CO2 + NADPH + H+ (R00706, EC 1.2.1.18). Catalysed by malonate-semialdehyde dehydrogenase (acetylating) / methylmalonate-semialdehyde dehydrogenase: 101158320, aldh6a1.

Heme biosynthesis, bacteria, glutamyl-tRNA => coproporphyrin III => heme (module M00926, partly present):
1) L-Glutamyl-tRNA(Glu) <=> (S)-4-Amino-5-oxopentanoate. Reaction R04109. No gene is listed for this step.
2) (S)-4-Amino-5-oxopentanoate <=> 5-Aminolevulinate. Reaction R02272. No gene is listed for this step.
3) 5-Aminolevulinate <=> Porphobilinogen. Reaction R00036 (alad), as in step 2 of module M00868.
4) Porphobilinogen <=> Hydroxymethylbilane. Reaction R00084 (hmbs), as in step 3 of module M00868.
5) Hydroxymethylbilane <=> Uroporphyrinogen III. Reaction R03165 (uros), as in step 4 of module M00868.
6) Uroporphyrinogen III <=> Coproporphyrinogen III. Reaction R03197 (urod), as in step 5 of module M00868.
7) Coproporphyrinogen III <=> Coproporphyrin III. Coproporphyrinogen III + 3 Oxygen <=> Coproporphyrin III + 3 Hydrogen peroxide (R04178, EC 1.3.3.15). Catalysed by protoporphyrinogen/coproporphyrinogen III oxidase: ppox.
8) Coproporphyrin III <=> Fe-coproporphyrin III. Fe-coproporphyrin III + 2 H+ <=> Coproporphyrin III + Fe2+ (R11329, EC 4.99.1.9). Catalysed by protoporphyrin/coproporphyrin ferrochelatase: fech.
9) Fe-coproporphyrin III <=> Heme. Reaction R11522. No gene is listed for this step.

C19-Steroid hormone biosynthesis (androgen backdoor pathway), pregnenolone => androsterone => dihydrotestosterone (module M00977, partly present):
1) Pregnenolone <=> 17alpha-Hydroxypregnenolone. Reaction R03783 (cyp17a1, cyp17a2), as in step 1 of module M00110.
2) 17alpha-Hydroxypregnenolone <=> 17alpha-Hydroxyprogesterone. 17alpha-Hydroxypregnenolone + NAD+ <=> 17alpha-Hydroxyprogesterone + NADH + H+ (R03327, EC 1.1.1.145, 5.3.3.1). Catalysed by 3beta-hydroxy-Delta5-steroid dehydrogenase / steroid Delta-isomerase: hsd3b1.
3) 17alpha-Hydroxyprogesterone <=> 5alpha-Pregnan-17alpha-ol-3,20-dione. 5alpha-Pregnan-17alpha-ol-3,20-dione + NADP+ <=> 17alpha-Hydroxyprogesterone + NADPH + H+ (R13215, EC 1.3.1.22). Catalysed by 3-oxo-5-alpha-steroid 4-dehydrogenase 1: srd5a1.
4) 5alpha-Pregnan-17alpha-ol-3,20-dione <=> 5alpha-Pregnane-3alpha,17alpha-diol-20-one. Reaction R13216 or R13217. No gene is listed for this step.
5) 5alpha-Pregnane-3alpha,17alpha-diol-20-one <=> Androsterone. 5alpha-Pregnane-3alpha,17alpha-diol-20-one + [Reduced NADPH---hemoprotein reductase] + Oxygen <=> Androsterone + Acetate + [Oxidized NADPH---hemoprotein reductase] + H2O (R13218, EC 1.14.14.32). Catalysed by steroid 17alpha-monooxygenase / 17alpha-hydroxyprogesterone deacetylase: cyp17a1, cyp17a2.
6) Androsterone <=> Androstan-3alpha,17beta-diol. Androsterone + NADPH + H+ <=> Androstan-3alpha,17beta-diol + NADP+ (R13219, EC 1.1.1.64). Catalysed by testosterone 17beta-dehydrogenase (NADP+): hsd17b3.
7) Androstan-3alpha,17beta-diol <=> Dihydrotestosterone. Androstan-3alpha,17beta-diol + NAD+ <=> Dihydrotestosterone + NADH + H+ (R04330, EC 1.1.1.-). Catalysed by 11-cis-retinol dehydrogenase / 3alpha-hydroxysteroid dehydrogenase: rdh5 (100125503).

O-glycan biosynthesis, mucin type core (module M00056, partly present):
1) [Protein]-L-serine + UDP-N-acetyl-D-galactosamine <=> Tn antigen. UDP-N-acetyl-D-galactosamine + [Protein]-L-serine <=> UDP + Tn antigen (R05907, EC 2.4.1.41). Catalysed by polypeptide N-acetylgalactosaminyltransferase: galnt3 (101155477), galnt18b (101158340), 101159988, 101160340, galnt17 (101161071), 101161358, 101161598, galnt9 (101161897), galnt4 (101162458), galnt12 (101162693), galnt18a (101163132), galnt14 (101163950), galnt6 (101164556), galnt1 (101166578), galnt16 (101166838), galnt2 (101167608), galnt7 (101170818), 101171188, galnt13 (101172857), galnt11 (101172873), galnt5 (101173021), galnt15 (105355066).
2) Tn antigen <=> Thomsen-Friedenreich antigen. UDP-D-galactose + Tn antigen <=> UDP + Thomsen-Friedenreich antigen (R05908, EC 2.4.1.122). Catalysed by glycoprotein-N-acetylgalactosamine 3-beta-galactosyltransferase: c1galt1lb (101156399), c1galt1la (101170759), c1galt1a (101171346); C1GALT1-specific chaperone 1: c1galt1c1 (101161898).
3) Thomsen-Friedenreich antigen <=> (Gal)1 (GalNAc)1 (GlcNAc)1 (Ser/Thr)1. UDP-N-acetyl-D-glucosamine + Thomsen-Friedenreich antigen <=> UDP + G00025 (R05912, EC 2.4.1.102). Catalysed by beta-1,3-galactosyl-O-glycosyl-glycoprotein beta-1,6-N-acetylglucosaminyltransferase: gcnt1 (101157299); N-acetylglucosaminyltransferase 3, mucin type: gcnt3 (101155272); beta-1,6-N-acetylglucosaminyltransferase 4: gcnt4 (101166645).
4) From the product of step 1: Tn antigen <=> (GalNAc)1 (GlcNAc)1 (Ser/Thr)1. Reaction R05909. No gene is listed for this step.
5) (GalNAc)1 (GlcNAc)1 (Ser/Thr)1 <=> (GalNAc)1 (GlcNAc)2 (Ser/Thr)1. UDP-N-acetyl-D-glucosamine + G00028 <=> UDP + G00029 (R05915, EC 2.4.1.148). Catalysed by N-acetylglucosaminyltransferase 3, mucin type: gcnt3.
6) From the product of step 1: Tn antigen <=> (GalNAc)1 (GlcNAc)1 (Ser/Thr)1. UDP-N-acetyl-D-glucosamine + Tn antigen <=> UDP + G00031 (R05910, EC 2.4.1.102). Catalysed by beta-1,3-galactosyl-O-glycosyl-glycoprotein beta-1,6-N-acetylglucosaminyltransferase: gcnt1.

Tyrosine degradation, tyrosine => homogentisate (module M00044, partly present):
1) L-Tyrosine <=> 3-(4-Hydroxyphenyl)pyruvate. L-Tyrosine + 2-Oxoglutarate <=> 3-(4-Hydroxyphenyl)pyruvate + L-Glutamate (R00734, EC 2.6.1.1, 2.6.1.5). Catalysed by tyrosine aminotransferase: tat; aspartate aminotransferase, cytoplasmic: 101156301, got1 (101163996); aspartate aminotransferase, mitochondrial: got2b (101167859). Alternatively: L-Tyrosine + H2O + Oxygen <=> 3-(4-Hydroxyphenyl)pyruvate + Ammonia + Hydrogen peroxide (R00729, EC 1.4.3.2). Catalysed by L-amino-acid oxidase: 101160780, il4i1 (101161073), 101163441, 101171229, 105356325.
2) 3-(4-Hydroxyphenyl)pyruvate <=> Homogentisate. 3-(4-Hydroxyphenyl)pyruvate + Oxygen <=> Homogentisate + CO2 (R02521, EC 1.13.11.27). Catalysed by 4-hydroxyphenylpyruvate dioxygenase: 101157460, hpda (101165831).
3) Homogentisate <=> 4-Maleylacetoacetate. Homogentisate + Oxygen <=> 4-Maleylacetoacetate (R02519, EC 1.13.11.5). Catalysed by homogentisate 1,2-dioxygenase: hgd (101170627).
4) 4-Maleylacetoacetate <=> 4-Fumarylacetoacetate (R03181, EC 5.2.1.2). Catalysed by maleylacetoacetate isomerase: gstz1 (101162171).
5) 4-Fumarylacetoacetate <=> Acetoacetate + Fumarate. Reaction R01364. No gene is listed for this step.

NAD biosynthesis, aspartate => quinolinate => NAD (module M00115, partly present):
1) L-Aspartate <=> Iminoaspartate. L-Aspartate + NAD+ <=> Iminoaspartate + NADH + H+ (R07410, EC 1.4.1.21). Catalysed by aspartate dehydrogenase: aspdh (101155692). Alternatively: L-Aspartate + NADP+ <=> Iminoaspartate + NADPH + H+ (R07407, EC 1.4.1.21). Catalysed by aspartate dehydrogenase: aspdh.
2) Iminoaspartate <=> Quinolinate. Reaction R04292. No gene is listed for this step.
3) Quinolinate <=> Nicotinate D-ribonucleotide. Reaction R03348 (110016076, 111947394), as in step 7 of module M00912.
4) Nicotinate D-ribonucleotide <=> Deamino-NAD+. Reaction R03005 (nmnat2, nmnat3, nmnat1), as in step 8 of module M00912.
5) Deamino-NAD+ <=> NAD+. Reaction R00257 (nadsyn1), as in step 9 of module M00912.

Lipoic acid biosynthesis, plants and bacteria, octanoyl-ACP => dihydrolipoyl-E2/H (module M00881, partly present):
1) Octanoyl-[acp] <=> [Lipoyl-carrier protein E2]-N6-octanoyl-L-lysine. Octanoyl-[acp] + Lipoyl-carrier protein E2 <=> [Lipoyl-carrier protein E2]-N6-octanoyl-L-lysine + Acyl-carrier protein (R12427, EC 2.3.1.181). Catalysed by lipoyltransferase 1: lipt1.
2) [Lipoyl-carrier protein E2]-N6-octanoyl-L-lysine <=> Enzyme N6-(dihydrolipoyl)lysine. [Lipoyl-carrier protein E2]-N6-octanoyl-L-lysine + [Fe-S] cluster scaffold protein carrying a [4Fe-4S]2+ cluster + 2 S-Adenosyl-L-methionine + 2 Reduced [2Fe-2S] ferredoxin + 8 H+ <=> Enzyme N6-(dihydrolipoyl)lysine + [Fe-S] cluster scaffold protein + 2 Hydrogen sulfide + 4 Fe2+ + 2 L-Methionine + 2 5'-Deoxyadenosine + 2 Oxidized [2Fe-2S] ferredoxin (R12423, EC 2.8.1.8). Catalysed by lipoyl synthase: lias.
3) From the substrate of step 1: Octanoyl-[acp] <=> [Glycine cleavage system H]-N6-octanoyl-L-lysine. Reaction R12428 (lipt2), as in step 1 of module M00883.
4) [Glycine cleavage system H]-N6-octanoyl-L-lysine <=> Dihydrolipoylprotein. Reaction R12424 (lias), as in step 2 of module M00883.

Betaine degradation, bacteria, betaine => pyruvate (module M00975, partly present):
1) Betaine <=> N,N-Dimethylglycine. Reaction R13016. No gene is listed for this step.
2) N,N-Dimethylglycine <=> Sarcosine. Reaction R01565 (dmgdh), as in step 2 of module M00974.
3) Sarcosine <=> Glycine. Sarcosine + H2O + Oxygen <=> Glycine + Formaldehyde + Hydrogen peroxide (R00610, EC 1.5.3.1). Catalysed by sarcosine oxidase / L-pipecolate oxidase: pipox (101160829).
4) Glycine <=> L-Serine. Reaction R00945 (shmt2, 101164888, shmt1), as in step 1 of module M00141.
5) L-Serine <=> Pyruvate. L-Serine <=> Pyruvate + Ammonia (R00220, EC 4.3.1.17, 4.3.1.19). Catalysed by threonine dehydratase: 101155376; L-serine/L-threonine ammonia-lyase: 101156503, sdsl (101160387), 101173474, 111947912.

C21-Steroid hormone biosynthesis, progesterone => corticosterone/aldosterone (module M00108, partly present):
1) Progesterone <=> 11-Deoxycorticosterone. Progesterone + [Reduced NADPH---hemoprotein reductase] + Oxygen <=> 11-Deoxycorticosterone + [Oxidized NADPH---hemoprotein reductase] + H2O (R02213, EC 1.14.14.16). Catalysed by steroid 21-monooxygenase: cyp21a2.
2) 11-Deoxycorticosterone <=> Corticosterone. 11-Deoxycorticosterone + 2 Reduced ferredoxin + Oxygen + 2 H+ <=> Corticosterone + 2 Oxidized ferredoxin + H2O (R03851, EC 1.14.15.4). Catalysed by steroid 11beta-monooxygenase: cyp11c1.
3) Corticosterone <=> 18-Hydroxycorticosterone. Reaction R03262. No gene is listed for this step.
4) 18-Hydroxycorticosterone <=> Aldosterone. Reaction R03263. No gene is listed for this step.

GABA biosynthesis, eukaryotes, putrescine => GABA (module M00135, partly present):
1) Putrescine <=> N-Acetylputrescine. Reaction R01156. No gene is listed for this step.
2) N-Acetylputrescine <=> N4-Acetylaminobutanal. N-Acetylputrescine + H2O + Oxygen <=> N4-Acetylaminobutanal + Ammonia + Hydrogen peroxide (R04025, EC 1.4.3.4). Catalysed by monoamine oxidase: maoa (101167909), si:ch211-127i16.2 (101175668).
3) N4-Acetylaminobutanal <=> 4-Acetamidobutanoate. N4-Acetylaminobutanal + NAD+ + H2O <=> 4-Acetamidobutanoate + NADH + H+ (R05050, EC 1.2.1.3). Catalysed by aldehyde dehydrogenase (NAD+): aldh3a2b (101156839), 101160930, aldh16a1 (101170591), aldh2 (101172271); aldehyde dehydrogenase family 9 member A1: aldh9a1a.1 (100049493), aldh9a1b (101155544); aldehyde dehydrogenase family 7 member A1: aldh7a1.
4) 4-Acetamidobutanoate <=> 4-Aminobutanoate. Reaction R01987. No gene is listed for this step.

Conjugated bile acid biosynthesis, cholate => taurocholate/glycocholate (module M00106, partly present):
1) Cholic acid <=> Choloyl-CoA. Reaction R02794. No gene is listed for this step.
2) Choloyl-CoA <=> Taurocholate. Choloyl-CoA + Taurine <=> CoA + Taurocholate (R03720, EC 2.3.1.65). Catalysed by bile acid-CoA:amino acid N-acyltransferase: 101166298.
3) From the product of step 1: Choloyl-CoA <=> Glycocholate. Choloyl-CoA + Glycine <=> CoA + Glycocholate (R03718, EC 2.3.1.65). Catalysed by bile acid-CoA:amino acid N-acyltransferase: 101166298.

Phosphatidylethanolamine (PE) biosynthesis, PA => PS => PE (module M00093, partly present):
1) Phosphatidate <=> CDP-diacylglycerol. CTP + Phosphatidate <=> Diphosphate + CDP-diacylglycerol (R01799, EC 2.7.7.41). Catalysed by phosphatidate cytidylyltransferase: cds2 (101157624), cds1 (101161564).
2) CDP-diacylglycerol <=> Phosphatidylserine. Reaction R01800. No gene is listed for this step.
3) Phosphatidylserine <=> Phosphatidylethanolamine. Phosphatidylserine <=> Phosphatidylethanolamine + CO2 (R02055, EC 4.1.1.65). Catalysed by phosphatidylserine decarboxylase: pisd (101173995).

UDP-GlcA biosynthesis, myo-inositol => GlcA => UDP-GlcA (module M00994, partly present):
1) myo-Inositol <=> D-Glucuronate. myo-Inositol + Oxygen <=> D-Glucuronate + H2O (R01184, EC 1.13.99.1). Catalysed by inositol oxygenase: miox (101174662).
2) D-Glucuronate <=> D-Glucuronate 1-phosphate. ATP + D-Glucuronate <=> ADP + D-Glucuronate 1-phosphate (R01476, EC 2.7.1.43). Catalysed by glucuronokinase: gkup (101158375).
3) D-Glucuronate 1-phosphate <=> UDP-glucuronate. Reaction R01381. No gene is listed for this step.

Further reactions:
  Obtusifoliol <=> 4alpha-Methyl-5alpha-ergosta-8,14,24(28)-trien-3beta-ol. Obtusifoliol + 3 [Reduced NADPH---hemoprotein reductase] + 3 Oxygen <=> 4alpha-Methyl-5alpha-ergosta-8,14,24(28)-trien-3beta-ol + Formate + 3 [Oxidized NADPH---hemoprotein reductase] + 4 H2O (R05731, EC 1.14.14.154). Catalysed by sterol 14alpha-demethylase: cyp51a1.
